A KEGG organism pathway
Organism: Massilia sp. NR 4-1 (Prokaryotes > Bacteria > Betaproteobacteria > Massilia)
Projected from a reference pathway through KEGG orthologs, so not all of it need apply to this organism.

[Reaction sequence 1]
Step 1: L-Arginine => N2-Succinyl-L-arginine. Succinyl-CoA + L-Arginine <=> CoA + N2-Succinyl-L-arginine (R00832, EC 2.3.1.109). Catalysed by arginine N-succinyltransferase: ACZ75_21150, ACZ75_21155.
Step 2: N2-Succinyl-L-arginine => N2-Succinyl-L-ornithine. N2-Succinyl-L-arginine + 2 H2O <=> N2-Succinyl-L-ornithine + CO2 + 2 Ammonia (R04189, EC 3.5.3.23). Catalysed by succinylarginine dihydrolase: ACZ75_21165.
Step 3: N2-Succinyl-L-ornithine => N-Succinyl-L-glutamate 5-semialdehyde. N2-Succinyl-L-ornithine + 2-Oxoglutarate <=> N-Succinyl-L-glutamate 5-semialdehyde + L-Glutamate (R04217, EC 2.6.1.81). Catalysed by succinylornithine aminotransferase: argD (ACZ75_21145).
Step 4: N-Succinyl-L-glutamate 5-semialdehyde => N-Succinyl-L-glutamate. N-Succinyl-L-glutamate 5-semialdehyde + NAD+ + H2O <=> N-Succinyl-L-glutamate + NADH + H+ (R05049, EC 1.2.1.71). Catalysed by succinylglutamic semialdehyde dehydrogenase: astD (ACZ75_21160).
Step 5: N-Succinyl-L-glutamate => L-Glutamate. N-Succinyl-L-glutamate + H2O <=> L-Glutamate + Succinate (R00411, EC 3.5.1.96). Catalysed by succinylglutamate desuccinylase: ACZ75_21175.

[Reaction sequence 2]
Step 1: L-Glutamate => L-Glutamyl 5-phosphate. ATP + L-Glutamate <=> ADP + L-Glutamyl 5-phosphate (R00239, EC 2.7.2.11). Catalysed by glutamate 5-kinase: ACZ75_13440.
Step 2: L-Glutamyl 5-phosphate => L-Glutamate 5-semialdehyde. L-Glutamate 5-semialdehyde + Orthophosphate + NADP+ <=> L-Glutamyl 5-phosphate + NADPH + H+ (R03313, EC 1.2.1.41). Catalysed by glutamate-5-semialdehyde dehydrogenase: ACZ75_21520.
Step 3: L-Glutamate 5-semialdehyde <=> (S)-1-Pyrroline-5-carboxylate. L-Glutamate 5-semialdehyde <=> (S)-1-Pyrroline-5-carboxylate + H2O (R03314). Non-enzymatic.
Step 4: (S)-1-Pyrroline-5-carboxylate <=> L-Proline. L-Proline + NADP+ <=> (S)-1-Pyrroline-5-carboxylate + NADPH + H+ (R01251, EC 1.5.1.2). Catalysed by pyrroline-5-carboxylate reductase: ACZ75_14380.

[Reaction sequence 3]
Step 1: L-Proline => (S)-1-Pyrroline-5-carboxylate. L-Proline + Quinone <=> (S)-1-Pyrroline-5-carboxylate + Hydroquinone (R01253, EC 1.5.5.2). Catalysed by proline dehydrogenase: ACZ75_12520; RHH-type transcriptional regulator, proline utilization regulon repressor / proline dehydrogenase / delta 1-pyrroline-5-carboxylate dehydrogenase: putA (ACZ75_19010).
Step 2: (S)-1-Pyrroline-5-carboxylate <=> L-Glutamate 5-semialdehyde. L-Glutamate 5-semialdehyde <=> (S)-1-Pyrroline-5-carboxylate + H2O (R03314). Non-enzymatic.
Step 3: L-Glutamate 5-semialdehyde => L-Glutamate. L-Glutamate 5-semialdehyde + NADP+ + H2O <=> L-Glutamate + NADPH + H+ (R13148, EC 1.2.1.88). Catalysed by RHH-type transcriptional regulator, proline utilization regulon repressor / proline dehydrogenase / delta 1-pyrroline-5-carboxylate dehydrogenase: putA.

[Reaction sequence 4 (genes listed for only part of it)]
Step 1: L-Arginine => Agmatine. L-Arginine <=> Agmatine + CO2 (R00566, EC 4.1.1.19). Catalysed by arginine decarboxylase: ACZ75_07085.
Step 2: Agmatine => Putrescine. Reaction R01157. No gene is listed for this step.
Step 3: New starting compound: S-Adenosyl-L-methionine => S-Adenosylmethioninamine. S-Adenosyl-L-methionine + H+ <=> S-Adenosylmethioninamine + CO2 (R00178, EC 4.1.1.50). Catalysed by S-adenosylmethionine decarboxylase: ACZ75_18870.
Step 4: S-Adenosylmethioninamine + Putrescine => Spermidine. S-Adenosylmethioninamine + Putrescine <=> 5'-Methylthioadenosine + Spermidine (R01920, EC 2.5.1.16). Catalysed by spermidine synthase: ACZ75_18850, ACZ75_09580.

[Further reactions]
N4-Acetylaminobutanal => 4-Acetamidobutanoate. N4-Acetylaminobutanal + NAD+ + H2O <=> 4-Acetamidobutanoate + NADH + H+ (R05050, EC 1.2.1.3). Catalysed by aldehyde dehydrogenase (NAD+): ACZ75_13735.
(S)-1-Pyrroline-5-carboxylate <=> L-Proline. L-Proline + NAD+ <=> (S)-1-Pyrroline-5-carboxylate + NADH + H+ (R01248, EC 1.5.1.2). Catalysed by pyrroline-5-carboxylate reductase: ACZ75_14380.
L-Arginine => L-Ornithine. L-Arginine + H2O <=> L-Ornithine + Urea (R00551, EC 3.5.3.1). Catalysed by arginase: ACZ75_15755.
4-Guanidinobutanamide => 4-Guanidinobutanoate. 4-Guanidinobutanamide + H2O <=> 4-Guanidinobutanoate + Ammonia (R03180, EC 3.5.1.4). Catalysed by amidase: ACZ75_01515.
4-Guanidinobutanal => 4-Guanidinobutanoate. 4-Guanidinobutanal + NAD+ + H2O <=> 4-Guanidinobutanoate + NADH + H+ (R03177, EC 1.2.1.54). Catalysed by 4-guanidinobutyraldehyde dehydrogenase / NAD-dependent aldehyde dehydrogenase: ACZ75_21885.
Agmatine => N-Carbamoylputrescine. Agmatine + H2O <=> N-Carbamoylputrescine + Ammonia (R01416, EC 3.5.3.12). Catalysed by agmatine deiminase: ACZ75_00270.
4-Aminobutyraldehyde => 4-Aminobutanoate. 4-Aminobutyraldehyde + NADP+ + H2O <=> 4-Aminobutanoate + NADPH + H+ (R01986, EC 1.2.1.3). Catalysed by aldehyde dehydrogenase (NAD+): ACZ75_13735.
4-Aminobutyraldehyde => 4-Aminobutanoate. 4-Aminobutyraldehyde + NAD+ + H2O <=> 4-Aminobutanoate + NADH + H+ (R02549, EC 1.2.1.3, 1.2.1.-). Catalysed by aldehyde dehydrogenase (NAD+): ACZ75_13735; 4-guanidinobutyraldehyde dehydrogenase / NAD-dependent aldehyde dehydrogenase: ACZ75_21885.
Putrescine => 4-Aminobutyraldehyde. Putrescine + Pyruvate <=> 4-Aminobutyraldehyde + L-Alanine (R08714, EC 2.6.1.113). Catalysed by putrescine---pyruvate transaminase: ACZ75_21865.
Creatinine => N-Methylhydantoin. Creatinine + H2O <=> N-Methylhydantoin + Ammonia (R02922, EC 3.5.4.21). Catalysed by cytosine/creatinine deaminase: ACZ75_24215.
L-Glutamate 5-semialdehyde => L-Glutamate. L-Glutamate 5-semialdehyde + NAD+ + H2O <=> L-Glutamate + NADH + H+ (R00245, EC 1.2.1.88). Catalysed by RHH-type transcriptional regulator, proline utilization regulon repressor / proline dehydrogenase / delta 1-pyrroline-5-carboxylate dehydrogenase: putA.
(S)-1-Pyrroline-5-carboxylate => L-Glutamate. (S)-1-Pyrroline-5-carboxylate + NAD+ + 2 H2O <=> L-Glutamate + NADH + H+ (R00707, EC 1.2.1.88). Catalysed by RHH-type transcriptional regulator, proline utilization regulon repressor / proline dehydrogenase / delta 1-pyrroline-5-carboxylate dehydrogenase: putA.
L-Proline => Hydroxyproline. L-Proline + 2-Oxoglutarate + Oxygen <=> Hydroxyproline + Succinate + CO2 (R01252, EC 1.14.11.2). Catalysed by prolyl 4-hydroxylase: ACZ75_09655.
L-1-Pyrroline-3-hydroxy-5-carboxylate => Hydroxyproline. Hydroxyproline + NAD+ <=> L-1-Pyrroline-3-hydroxy-5-carboxylate + NADH + H+ (R03291, EC 1.5.1.2). Catalysed by pyrroline-5-carboxylate reductase: ACZ75_14380.
L-1-Pyrroline-3-hydroxy-5-carboxylate => Hydroxyproline. Hydroxyproline + NADP+ <=> L-1-Pyrroline-3-hydroxy-5-carboxylate + NADPH + H+ (R03293, EC 1.5.1.2). Catalysed by pyrroline-5-carboxylate reductase: ACZ75_14380.
L-4-Hydroxyglutamate semialdehyde => L-erythro-4-Hydroxyglutamate. L-erythro-4-Hydroxyglutamate + NADH + H+ <=> L-4-Hydroxyglutamate semialdehyde + NAD+ + H2O (R05051, EC 1.2.1.88). Catalysed by RHH-type transcriptional regulator, proline utilization regulon repressor / proline dehydrogenase / delta 1-pyrroline-5-carboxylate dehydrogenase: putA.
L-erythro-4-Hydroxyglutamate => (4R)-4-Hydroxy-2-oxoglutarate. L-erythro-4-Hydroxyglutamate + 2-Oxoglutarate <=> (4R)-4-Hydroxy-2-oxoglutarate + L-Glutamate (R05052, EC 2.6.1.1). Catalysed by aspartate aminotransferase: ACZ75_08525.
L-1-Pyrroline-3-hydroxy-5-carboxylate => L-erythro-4-Hydroxyglutamate. L-1-Pyrroline-3-hydroxy-5-carboxylate + NAD+ + 2 H2O <=> L-erythro-4-Hydroxyglutamate + NADH + H+ (R04444, EC 1.2.1.88). Catalysed by RHH-type transcriptional regulator, proline utilization regulon repressor / proline dehydrogenase / delta 1-pyrroline-5-carboxylate dehydrogenase: putA.
L-1-Pyrroline-3-hydroxy-5-carboxylate => L-erythro-4-Hydroxyglutamate. L-1-Pyrroline-3-hydroxy-5-carboxylate + NADP+ + 2 H2O <=> L-erythro-4-Hydroxyglutamate + NADPH + H+ (R04445, EC 1.2.1.88). Catalysed by RHH-type transcriptional regulator, proline utilization regulon repressor / proline dehydrogenase / delta 1-pyrroline-5-carboxylate dehydrogenase: putA.
Peptide => L-Proline. Peptide + H2O <=> L-Proline + Peptide (R00135, EC 3.4.11.5). Catalysed by proline iminopeptidase: ACZ75_18410.

The pathway described above: Arginine and proline metabolism - Massilia sp. NR 4-1
KEGG pathway mnr00330
Class: Metabolism > Amino acid metabolism

[Modules complete in this genome]
Proline biosynthesis, glutamate => proline (M00015)
Arginine succinyltransferase pathway, arginine => glutamate (M00879)
Proline degradation, proline => glutamate (M00970)
